# Glycerolipid metabolism - Streptococcus pneumoniae gamPNI0373 (virulent serotype 1)
KEGG pathway spng00561
Organism: Streptococcus pneumoniae gamPNI0373 (virulent serotype 1) (Prokaryotes > Bacteria > Bacilli > Streptococcus)
The steps and any description are KEGG's general ones. This genome's genes are matched to them by orthology.
Class: Metabolism > Lipid metabolism

Reactions
* 1-Acyl-sn-glycerol 3-phosphate => Phosphatidate. Phosphatidate + CoA <=> 1-Acyl-sn-glycerol 3-phosphate + Acyl-CoA (R02241, EC 2.3.1.51). Catalysed by 1-acyl-sn-glycerol-3-phosphate acyltransferase: HMPREF1038_01610.
* Glycerol => sn-Glycerol 3-phosphate. ATP + Glycerol <=> ADP + sn-Glycerol 3-phosphate (R00847, EC 2.7.1.30). Catalysed by glycerol kinase: HMPREF1038_02193.
* Acyl phosphate + sn-Glycerol 3-phosphate => 1-Acyl-sn-glycerol 3-phosphate. Acyl phosphate + sn-Glycerol 3-phosphate <=> 1-Acyl-sn-glycerol 3-phosphate + Orthophosphate (R12241, EC 2.3.1.275). Catalysed by acyl phosphate:glycerol-3-phosphate acyltransferase: HMPREF1038_00863.
* Digalactosyl-diacylglycerol => 1,2-Diacyl-3-beta-D-galactosyl-sn-glycerol. Digalactosyl-diacylglycerol + H2O <=> 1,2-Diacyl-3-beta-D-galactosyl-sn-glycerol + D-Galactose (R04470, EC 3.2.1.22). Catalysed by alpha-galactosidase: HMPREF1038_01870.
* 1,2-Diacyl-sn-glycerol => 1,2-Diacyl-3-alpha-D-glucosyl-sn-glycerol. UDP-glucose + 1,2-Diacyl-sn-glycerol <=> UDP + 1,2-Diacyl-3-alpha-D-glucosyl-sn-glycerol (R10850, EC 2.4.1.337). Catalysed by 1,2-diacylglycerol 3-alpha-glucosyltransferase: HMPREF1038_01104.
* Glycerol <=> Glycerone. Glycerol + NAD+ <=> Glycerone + NADH + H+ (R01034, EC 1.1.1.6). Catalysed by glycerol dehydrogenase: gldH (HMPREF1038_00311).
* D-Glycerate => 2-Phospho-D-glycerate. D-Glycerate + ATP <=> 2-Phospho-D-glycerate + ADP (R08572, EC 2.7.1.165). Catalysed by glycerate 2-kinase: HMPREF1038_01052.
* Acyl-[acyl-carrier protein] => Acyl phosphate. Acyl-[acyl-carrier protein] + Orthophosphate <=> Acyl phosphate + Acyl-carrier protein (R12240, EC 2.3.1.274). Catalysed by phosphate acyltransferase: plsX (HMPREF1038_00102).
